C20 prostanoid biosynthesis in an organism or community that the file does not name
Subsystem of Mergem of draft translated to metanetx (mergem v1.1.0) (natJimenez/eukaryo_methods), a genome-scale metabolic model of an organism or community that the file does not name. It holds 5 reactions and 12 genes.
The model file names no subsystems; reactions are grouped by the subsystem or pathway that their identifiers have in BiGG, VMH, KEGG or MetaCyc, so a group may be only a fragment of its pathway.

- arachidonate + 2 oxygen + a reduced unknown electron carrier => prostaglandin-H2 + H2O + an oxidized unknown electron carrier in the cytosol. prostaglandin G/H synthase, encoded by gp_EGV__NINE____NINE____FIVE____FIVE____FOUR______FOUR____SIX______ONE__ or gp_EGV__NINE____SEVEN____THREE____SIX____TWO______FOUR____SIX______ONE__.
- prostaglandin-H2 => prostaglandin D2 in the cytosol. prostaglandin-D synthase, encoded by gp_EGW__ONE____FOUR____FIVE____SEVEN____TWO______FOUR____SIX______ONE__.
- prostaglandin-H2 => prostaglandin E2 in the cytosol. prostaglandin E synthase, encoded by gp_EGW__ZERO____SEVEN____SIX____SIX____SEVEN______FOUR____SIX______ONE__ or gp_EGW__ONE____TWO____FOUR____EIGHT____NINE______FOUR____SIX______ONE__ or gp_EGW__ONE____FOUR____FIVE____SEVEN____TWO______FOUR____SIX______ONE__.
- prostaglandin-H2 => prostaglandin I2 in the cytosol. prostacyclin synthase, encoded by gp_EGW__ZERO____FIVE____FIVE____ZERO____EIGHT______FOUR____SIX______ONE__.
- prostaglandin-H2 => thromboxane A2 in the cytosol. thromboxane-A synthase, encoded by gp_EGV__NINE____SIX____TWO____NINE____SIX______FOUR____SIX______ONE__ or gp_EGV__NINE____THREE____THREE____EIGHT____FOUR______FOUR____SIX______ONE__ or gp_EGV__NINE____NINE____ONE____TWO____TWO______FOUR____SIX______ONE__ or gp_EGV__NINE____FOUR____TWO____TWO____SIX______FOUR____SIX______ONE__ or gp_EGV__NINE____NINE____ONE____TWO____THREE______FOUR____SIX______ONE__ or gp_EGV__NINE____THREE____THREE____EIGHT____SIX______FOUR____SIX______ONE__.

Genes: gp_EGW__ONE____FOUR____FIVE____SEVEN____TWO______FOUR____SIX______ONE__, gp_EGW__ZERO____SEVEN____SIX____SIX____SEVEN______FOUR____SIX______ONE__, gp_EGW__ONE____TWO____FOUR____EIGHT____NINE______FOUR____SIX______ONE__, gp_EGV__NINE____NINE____FIVE____FIVE____FOUR______FOUR____SIX______ONE__, gp_EGV__NINE____SEVEN____THREE____SIX____TWO______FOUR____SIX______ONE__, gp_EGW__ZERO____FIVE____FIVE____ZERO____EIGHT______FOUR____SIX______ONE__, gp_EGV__NINE____SIX____TWO____NINE____SIX______FOUR____SIX______ONE__, gp_EGV__NINE____THREE____THREE____EIGHT____FOUR______FOUR____SIX______ONE__, gp_EGV__NINE____NINE____ONE____TWO____TWO______FOUR____SIX______ONE__, gp_EGV__NINE____FOUR____TWO____TWO____SIX______FOUR____SIX______ONE__, gp_EGV__NINE____NINE____ONE____TWO____THREE______FOUR____SIX______ONE__, gp_EGV__NINE____THREE____THREE____EIGHT____SIX______FOUR____SIX______ONE__